Reactions with no subsystem in an organism or community that the file does not name (part 117 of 119)
Subsystem of pcSecKmarx_NG (edkerk/pcSecYeastSpecies), a genome-scale metabolic model of an organism or community that the file does not name. It holds 17609 reactions and 738 genes.

17523. r_KLMA_50288_peptide_translation
   215 ATP + 430 H2O + 215 GTP + 7 Val-tRNA(Val) + 4 Ile-tRNA(Ile) + 11 Leu-tRNA(Leu) + Trp-tRNA(Trp) + 2 Met-tRNA(Met) + 3 His-tRNA(His) + 11 Tyr-tRNA(Tyr) + 4 Ala-tRNA(Ala) + 4 Asn-tRNA(Asn) + 8 Gln-tRNA(Gln) + 5 Gly-tRNA(Gly) + 12 Lys-tRNA(Lys) + 4 Phe-tRNA(Phe) + 5 Pro-tRNA(Pro) + 5 Ser-tRNA(Ser) + 6 Thr-tRNA(Thr) + 4 Asp-tRNA(Asp) + 3 s_0428 + 8 s_0748 → 430 H+ + 215 ADP + 430 phosphate + 215 GDP + 7 tRNA(Val), cytoplasmic + 4 tRNA(Ile), cytoplasmic + 11 tRNA(Leu), cytoplasmic + tRNA(Trp), cytoplasmic + 2 tRNA(Met), cytoplasmic + 3 tRNA(His), cytoplasmic + 11 tRNA(Tyr), cytoplasmic + 4 tRNA(Ala), cytoplasmic + 4 tRNA(Asn), cytoplasmic + 8 tRNA(Gln), cytoplasmic + 5 tRNA(Gly), cytoplasmic + 12 tRNA(Lys), cytoplasmic + 4 tRNA(Phe), cytoplasmic + 5 tRNA(Pro), cytoplasmic + 5 tRNA(Ser), cytoplasmic + 6 tRNA(Thr), cytoplasmic + 4 tRNA(Asp), cytoplasmic + 3 s_1583 + 8 s_1591 + KLMA 50288 peptide  (cytoplasm)

17524. r_KLMA_50291_peptide_translation
   3471 ATP + 6942 H2O + 3471 GTP + 146 Val-tRNA(Val) + 122 Ile-tRNA(Ile) + 145 Leu-tRNA(Leu) + 10 Trp-tRNA(Trp) + 23 Met-tRNA(Met) + 11 Cys-tRNA(Cys) + 29 His-tRNA(His) + 34 Tyr-tRNA(Tyr) + 95 Ala-tRNA(Ala) + 89 Asn-tRNA(Asn) + 61 Gln-tRNA(Gln) + 86 Gly-tRNA(Gly) + 185 Lys-tRNA(Lys) + 72 Phe-tRNA(Phe) + 48 Pro-tRNA(Pro) + 156 Ser-tRNA(Ser) + 95 Thr-tRNA(Thr) + 130 Asp-tRNA(Asp) + 55 s_0428 + 143 s_0748 → 6942 H+ + 3471 ADP + 6942 phosphate + 3471 GDP + 146 tRNA(Val), cytoplasmic + 122 tRNA(Ile), cytoplasmic + 145 tRNA(Leu), cytoplasmic + 10 tRNA(Trp), cytoplasmic + 23 tRNA(Met), cytoplasmic + 11 tRNA(Cys), cytoplasmic + 29 tRNA(His), cytoplasmic + 34 tRNA(Tyr), cytoplasmic + 95 tRNA(Ala), cytoplasmic + 89 tRNA(Asn), cytoplasmic + 61 tRNA(Gln), cytoplasmic + 86 tRNA(Gly), cytoplasmic + 185 tRNA(Lys), cytoplasmic + 72 tRNA(Phe), cytoplasmic + 48 tRNA(Pro), cytoplasmic + 156 tRNA(Ser), cytoplasmic + 95 tRNA(Thr), cytoplasmic + 130 tRNA(Asp), cytoplasmic + 55 s_1583 + 143 s_1591 + KLMA 50291 peptide  (cytoplasm)

17525. r_KLMA_50311_peptide_translation
   1035 ATP + 2070 H2O + 1035 GTP + 25 Val-tRNA(Val) + 29 Ile-tRNA(Ile) + 55 Leu-tRNA(Leu) + 2 Trp-tRNA(Trp) + 7 Met-tRNA(Met) + 3 Cys-tRNA(Cys) + 9 His-tRNA(His) + 15 Tyr-tRNA(Tyr) + 39 Ala-tRNA(Ala) + 23 Asn-tRNA(Asn) + 20 Gln-tRNA(Gln) + 26 Gly-tRNA(Gly) + 74 Lys-tRNA(Lys) + 17 Phe-tRNA(Phe) + 15 Pro-tRNA(Pro) + 37 Ser-tRNA(Ser) + 17 Thr-tRNA(Thr) + 34 Asp-tRNA(Asp) + 18 s_0428 + 52 s_0748 → 2070 H+ + 1035 ADP + 2070 phosphate + 1035 GDP + 25 tRNA(Val), cytoplasmic + 29 tRNA(Ile), cytoplasmic + 55 tRNA(Leu), cytoplasmic + 2 tRNA(Trp), cytoplasmic + 7 tRNA(Met), cytoplasmic + 3 tRNA(Cys), cytoplasmic + 9 tRNA(His), cytoplasmic + 15 tRNA(Tyr), cytoplasmic + 39 tRNA(Ala), cytoplasmic + 23 tRNA(Asn), cytoplasmic + 20 tRNA(Gln), cytoplasmic + 26 tRNA(Gly), cytoplasmic + 74 tRNA(Lys), cytoplasmic + 17 tRNA(Phe), cytoplasmic + 15 tRNA(Pro), cytoplasmic + 37 tRNA(Ser), cytoplasmic + 17 tRNA(Thr), cytoplasmic + 34 tRNA(Asp), cytoplasmic + 18 s_1583 + 52 s_1591 + KLMA 50311 peptide  (cytoplasm)

17526. r_KLMA_50356_peptide_translation
   1475 ATP + 2950 H2O + 1475 GTP + 62 Val-tRNA(Val) + 45 Ile-tRNA(Ile) + 71 Leu-tRNA(Leu) + 16 Trp-tRNA(Trp) + 15 Met-tRNA(Met) + 15 Cys-tRNA(Cys) + 13 His-tRNA(His) + 15 Tyr-tRNA(Tyr) + 30 Ala-tRNA(Ala) + 40 Asn-tRNA(Asn) + 25 Gln-tRNA(Gln) + 44 Gly-tRNA(Gly) + 56 Lys-tRNA(Lys) + 29 Phe-tRNA(Phe) + 19 Pro-tRNA(Pro) + 61 Ser-tRNA(Ser) + 50 Thr-tRNA(Thr) + 53 Asp-tRNA(Asp) + 32 s_0428 + 46 s_0748 → 2950 H+ + 1475 ADP + 2950 phosphate + 1475 GDP + 62 tRNA(Val), cytoplasmic + 45 tRNA(Ile), cytoplasmic + 71 tRNA(Leu), cytoplasmic + 16 tRNA(Trp), cytoplasmic + 15 tRNA(Met), cytoplasmic + 15 tRNA(Cys), cytoplasmic + 13 tRNA(His), cytoplasmic + 15 tRNA(Tyr), cytoplasmic + 30 tRNA(Ala), cytoplasmic + 40 tRNA(Asn), cytoplasmic + 25 tRNA(Gln), cytoplasmic + 44 tRNA(Gly), cytoplasmic + 56 tRNA(Lys), cytoplasmic + 29 tRNA(Phe), cytoplasmic + 19 tRNA(Pro), cytoplasmic + 61 tRNA(Ser), cytoplasmic + 50 tRNA(Thr), cytoplasmic + 53 tRNA(Asp), cytoplasmic + 32 s_1583 + 46 s_1591 + KLMA 50356 peptide  (cytoplasm)

17527. r_KLMA_50378_peptide_translation
   1061 ATP + 2122 H2O + 1061 GTP + 28 Val-tRNA(Val) + 25 Ile-tRNA(Ile) + 48 Leu-tRNA(Leu) + 5 Trp-tRNA(Trp) + 8 Met-tRNA(Met) + 2 Cys-tRNA(Cys) + 2 His-tRNA(His) + 13 Tyr-tRNA(Tyr) + 56 Ala-tRNA(Ala) + 26 Asn-tRNA(Asn) + 28 Gln-tRNA(Gln) + 29 Gly-tRNA(Gly) + 50 Lys-tRNA(Lys) + 13 Phe-tRNA(Phe) + 23 Pro-tRNA(Pro) + 40 Ser-tRNA(Ser) + 27 Thr-tRNA(Thr) + 32 Asp-tRNA(Asp) + 32 s_0428 + 43 s_0748 → 2122 H+ + 1061 ADP + 2122 phosphate + 1061 GDP + 28 tRNA(Val), cytoplasmic + 25 tRNA(Ile), cytoplasmic + 48 tRNA(Leu), cytoplasmic + 5 tRNA(Trp), cytoplasmic + 8 tRNA(Met), cytoplasmic + 2 tRNA(Cys), cytoplasmic + 2 tRNA(His), cytoplasmic + 13 tRNA(Tyr), cytoplasmic + 56 tRNA(Ala), cytoplasmic + 26 tRNA(Asn), cytoplasmic + 28 tRNA(Gln), cytoplasmic + 29 tRNA(Gly), cytoplasmic + 50 tRNA(Lys), cytoplasmic + 13 tRNA(Phe), cytoplasmic + 23 tRNA(Pro), cytoplasmic + 40 tRNA(Ser), cytoplasmic + 27 tRNA(Thr), cytoplasmic + 32 tRNA(Asp), cytoplasmic + 32 s_1583 + 43 s_1591 + KLMA 50378 peptide  (cytoplasm)

17528. r_KLMA_50385_peptide_translation
   489 ATP + 978 H2O + 489 GTP + 16 Val-tRNA(Val) + 11 Ile-tRNA(Ile) + 14 Leu-tRNA(Leu) + 3 Trp-tRNA(Trp) + 6 Met-tRNA(Met) + 3 His-tRNA(His) + 9 Tyr-tRNA(Tyr) + 11 Ala-tRNA(Ala) + 14 Asn-tRNA(Asn) + 11 Gln-tRNA(Gln) + 12 Gly-tRNA(Gly) + 35 Lys-tRNA(Lys) + 6 Phe-tRNA(Phe) + 4 Pro-tRNA(Pro) + 18 Ser-tRNA(Ser) + 7 Thr-tRNA(Thr) + 19 Asp-tRNA(Asp) + 17 s_0428 + 28 s_0748 → 978 H+ + 489 ADP + 978 phosphate + 489 GDP + 16 tRNA(Val), cytoplasmic + 11 tRNA(Ile), cytoplasmic + 14 tRNA(Leu), cytoplasmic + 3 tRNA(Trp), cytoplasmic + 6 tRNA(Met), cytoplasmic + 3 tRNA(His), cytoplasmic + 9 tRNA(Tyr), cytoplasmic + 11 tRNA(Ala), cytoplasmic + 14 tRNA(Asn), cytoplasmic + 11 tRNA(Gln), cytoplasmic + 12 tRNA(Gly), cytoplasmic + 35 tRNA(Lys), cytoplasmic + 6 tRNA(Phe), cytoplasmic + 4 tRNA(Pro), cytoplasmic + 18 tRNA(Ser), cytoplasmic + 7 tRNA(Thr), cytoplasmic + 19 tRNA(Asp), cytoplasmic + 17 s_1583 + 28 s_1591 + KLMA 50385 peptide  (cytoplasm)

17529. r_KLMA_50418_peptide_translation
   819 ATP + 1638 H2O + 819 GTP + 20 Val-tRNA(Val) + 21 Ile-tRNA(Ile) + 48 Leu-tRNA(Leu) + 3 Trp-tRNA(Trp) + 8 Met-tRNA(Met) + 2 Cys-tRNA(Cys) + 8 His-tRNA(His) + 24 Tyr-tRNA(Tyr) + 31 Ala-tRNA(Ala) + 15 Asn-tRNA(Asn) + 14 Gln-tRNA(Gln) + 18 Gly-tRNA(Gly) + 32 Lys-tRNA(Lys) + 15 Phe-tRNA(Phe) + 11 Pro-tRNA(Pro) + 29 Ser-tRNA(Ser) + 27 Thr-tRNA(Thr) + 24 Asp-tRNA(Asp) + 18 s_0428 + 41 s_0748 → 1638 H+ + 819 ADP + 1638 phosphate + 819 GDP + 20 tRNA(Val), cytoplasmic + 21 tRNA(Ile), cytoplasmic + 48 tRNA(Leu), cytoplasmic + 3 tRNA(Trp), cytoplasmic + 8 tRNA(Met), cytoplasmic + 2 tRNA(Cys), cytoplasmic + 8 tRNA(His), cytoplasmic + 24 tRNA(Tyr), cytoplasmic + 31 tRNA(Ala), cytoplasmic + 15 tRNA(Asn), cytoplasmic + 14 tRNA(Gln), cytoplasmic + 18 tRNA(Gly), cytoplasmic + 32 tRNA(Lys), cytoplasmic + 15 tRNA(Phe), cytoplasmic + 11 tRNA(Pro), cytoplasmic + 29 tRNA(Ser), cytoplasmic + 27 tRNA(Thr), cytoplasmic + 24 tRNA(Asp), cytoplasmic + 18 s_1583 + 41 s_1591 + KLMA 50418 peptide  (cytoplasm)

17530. r_KLMA_50424_peptide_translation
   2417 ATP + 4834 H2O + 2417 GTP + 74 Val-tRNA(Val) + 65 Ile-tRNA(Ile) + 142 Leu-tRNA(Leu) + 8 Trp-tRNA(Trp) + 18 Met-tRNA(Met) + 16 Cys-tRNA(Cys) + 24 His-tRNA(His) + 47 Tyr-tRNA(Tyr) + 59 Ala-tRNA(Ala) + 62 Asn-tRNA(Asn) + 48 Gln-tRNA(Gln) + 52 Gly-tRNA(Gly) + 110 Lys-tRNA(Lys) + 73 Phe-tRNA(Phe) + 52 Pro-tRNA(Pro) + 116 Ser-tRNA(Ser) + 63 Thr-tRNA(Thr) + 53 Asp-tRNA(Asp) + 34 s_0428 + 92 s_0748 → 4834 H+ + 2417 ADP + 4834 phosphate + 2417 GDP + 74 tRNA(Val), cytoplasmic + 65 tRNA(Ile), cytoplasmic + 142 tRNA(Leu), cytoplasmic + 8 tRNA(Trp), cytoplasmic + 18 tRNA(Met), cytoplasmic + 16 tRNA(Cys), cytoplasmic + 24 tRNA(His), cytoplasmic + 47 tRNA(Tyr), cytoplasmic + 59 tRNA(Ala), cytoplasmic + 62 tRNA(Asn), cytoplasmic + 48 tRNA(Gln), cytoplasmic + 52 tRNA(Gly), cytoplasmic + 110 tRNA(Lys), cytoplasmic + 73 tRNA(Phe), cytoplasmic + 52 tRNA(Pro), cytoplasmic + 116 tRNA(Ser), cytoplasmic + 63 tRNA(Thr), cytoplasmic + 53 tRNA(Asp), cytoplasmic + 34 s_1583 + 92 s_1591 + KLMA 50424 peptide  (cytoplasm)

17531. r_KLMA_50430_peptide_translation
   1797 ATP + 3594 H2O + 1797 GTP + 54 Val-tRNA(Val) + 34 Ile-tRNA(Ile) + 75 Leu-tRNA(Leu) + 3 Trp-tRNA(Trp) + 20 Met-tRNA(Met) + 2 Cys-tRNA(Cys) + 9 His-tRNA(His) + 11 Tyr-tRNA(Tyr) + 69 Ala-tRNA(Ala) + 36 Asn-tRNA(Asn) + 48 Gln-tRNA(Gln) + 52 Gly-tRNA(Gly) + 97 Lys-tRNA(Lys) + 46 Phe-tRNA(Phe) + 31 Pro-tRNA(Pro) + 65 Ser-tRNA(Ser) + 35 Thr-tRNA(Thr) + 76 Asp-tRNA(Asp) + 49 s_0428 + 86 s_0748 → 3594 H+ + 1797 ADP + 3594 phosphate + 1797 GDP + 54 tRNA(Val), cytoplasmic + 34 tRNA(Ile), cytoplasmic + 75 tRNA(Leu), cytoplasmic + 3 tRNA(Trp), cytoplasmic + 20 tRNA(Met), cytoplasmic + 2 tRNA(Cys), cytoplasmic + 9 tRNA(His), cytoplasmic + 11 tRNA(Tyr), cytoplasmic + 69 tRNA(Ala), cytoplasmic + 36 tRNA(Asn), cytoplasmic + 48 tRNA(Gln), cytoplasmic + 52 tRNA(Gly), cytoplasmic + 97 tRNA(Lys), cytoplasmic + 46 tRNA(Phe), cytoplasmic + 31 tRNA(Pro), cytoplasmic + 65 tRNA(Ser), cytoplasmic + 35 tRNA(Thr), cytoplasmic + 76 tRNA(Asp), cytoplasmic + 49 s_1583 + 86 s_1591 + KLMA 50430 peptide  (cytoplasm)

17532. r_KLMA_50445_peptide_translation
   1211 ATP + 2422 H2O + 1211 GTP + 35 Val-tRNA(Val) + 29 Ile-tRNA(Ile) + 57 Leu-tRNA(Leu) + 4 Trp-tRNA(Trp) + 8 Met-tRNA(Met) + 4 Cys-tRNA(Cys) + 8 His-tRNA(His) + 23 Tyr-tRNA(Tyr) + 38 Ala-tRNA(Ala) + 24 Asn-tRNA(Asn) + 28 Gln-tRNA(Gln) + 25 Gly-tRNA(Gly) + 70 Lys-tRNA(Lys) + 22 Phe-tRNA(Phe) + 25 Pro-tRNA(Pro) + 36 Ser-tRNA(Ser) + 22 Thr-tRNA(Thr) + 50 Asp-tRNA(Asp) + 28 s_0428 + 69 s_0748 → 2422 H+ + 1211 ADP + 2422 phosphate + 1211 GDP + 35 tRNA(Val), cytoplasmic + 29 tRNA(Ile), cytoplasmic + 57 tRNA(Leu), cytoplasmic + 4 tRNA(Trp), cytoplasmic + 8 tRNA(Met), cytoplasmic + 4 tRNA(Cys), cytoplasmic + 8 tRNA(His), cytoplasmic + 23 tRNA(Tyr), cytoplasmic + 38 tRNA(Ala), cytoplasmic + 24 tRNA(Asn), cytoplasmic + 28 tRNA(Gln), cytoplasmic + 25 tRNA(Gly), cytoplasmic + 70 tRNA(Lys), cytoplasmic + 22 tRNA(Phe), cytoplasmic + 25 tRNA(Pro), cytoplasmic + 36 tRNA(Ser), cytoplasmic + 22 tRNA(Thr), cytoplasmic + 50 tRNA(Asp), cytoplasmic + 28 s_1583 + 69 s_1591 + KLMA 50445 peptide  (cytoplasm)

17533. r_KLMA_50466_peptide_translation
   863 ATP + 1726 H2O + 863 GTP + 43 Val-tRNA(Val) + 24 Ile-tRNA(Ile) + 36 Leu-tRNA(Leu) + 8 Trp-tRNA(Trp) + 15 Met-tRNA(Met) + 10 Cys-tRNA(Cys) + 11 His-tRNA(His) + 5 Tyr-tRNA(Tyr) + 25 Ala-tRNA(Ala) + 30 Asn-tRNA(Asn) + 12 Gln-tRNA(Gln) + 39 Gly-tRNA(Gly) + 19 Lys-tRNA(Lys) + 18 Phe-tRNA(Phe) + 16 Pro-tRNA(Pro) + 34 Ser-tRNA(Ser) + 20 Thr-tRNA(Thr) + 28 Asp-tRNA(Asp) + 3 s_0428 + 35 s_0748 → 1726 H+ + 863 ADP + 1726 phosphate + 863 GDP + 43 tRNA(Val), cytoplasmic + 24 tRNA(Ile), cytoplasmic + 36 tRNA(Leu), cytoplasmic + 8 tRNA(Trp), cytoplasmic + 15 tRNA(Met), cytoplasmic + 10 tRNA(Cys), cytoplasmic + 11 tRNA(His), cytoplasmic + 5 tRNA(Tyr), cytoplasmic + 25 tRNA(Ala), cytoplasmic + 30 tRNA(Asn), cytoplasmic + 12 tRNA(Gln), cytoplasmic + 39 tRNA(Gly), cytoplasmic + 19 tRNA(Lys), cytoplasmic + 18 tRNA(Phe), cytoplasmic + 16 tRNA(Pro), cytoplasmic + 34 tRNA(Ser), cytoplasmic + 20 tRNA(Thr), cytoplasmic + 28 tRNA(Asp), cytoplasmic + 3 s_1583 + 35 s_1591 + KLMA 50466 peptide  (cytoplasm)

17534. r_KLMA_50473_peptide_translation
   511 ATP + 1022 H2O + 511 GTP + 19 Val-tRNA(Val) + 18 Ile-tRNA(Ile) + 16 Leu-tRNA(Leu) + Trp-tRNA(Trp) + 3 Met-tRNA(Met) + 10 His-tRNA(His) + 7 Tyr-tRNA(Tyr) + 24 Ala-tRNA(Ala) + 12 Asn-tRNA(Asn) + 8 Gln-tRNA(Gln) + 35 Gly-tRNA(Gly) + 20 Lys-tRNA(Lys) + 5 Phe-tRNA(Phe) + 11 Pro-tRNA(Pro) + 14 Ser-tRNA(Ser) + 10 Thr-tRNA(Thr) + 9 Asp-tRNA(Asp) + 25 s_0428 + 8 s_0748 → 1022 H+ + 511 ADP + 1022 phosphate + 511 GDP + 19 tRNA(Val), cytoplasmic + 18 tRNA(Ile), cytoplasmic + 16 tRNA(Leu), cytoplasmic + tRNA(Trp), cytoplasmic + 3 tRNA(Met), cytoplasmic + 10 tRNA(His), cytoplasmic + 7 tRNA(Tyr), cytoplasmic + 24 tRNA(Ala), cytoplasmic + 12 tRNA(Asn), cytoplasmic + 8 tRNA(Gln), cytoplasmic + 35 tRNA(Gly), cytoplasmic + 20 tRNA(Lys), cytoplasmic + 5 tRNA(Phe), cytoplasmic + 11 tRNA(Pro), cytoplasmic + 14 tRNA(Ser), cytoplasmic + 10 tRNA(Thr), cytoplasmic + 9 tRNA(Asp), cytoplasmic + 25 s_1583 + 8 s_1591 + KLMA 50473 peptide  (cytoplasm)

17535. r_KLMA_50474_peptide_translation
   137 ATP + 274 H2O + 137 GTP + Val-tRNA(Val) + Ile-tRNA(Ile) + 3 Leu-tRNA(Leu) + 3 Met-tRNA(Met) + 5 His-tRNA(His) + 2 Tyr-tRNA(Tyr) + 11 Ala-tRNA(Ala) + 4 Asn-tRNA(Asn) + Gln-tRNA(Gln) + 3 Gly-tRNA(Gly) + 15 Lys-tRNA(Lys) + 3 Phe-tRNA(Phe) + 2 Pro-tRNA(Pro) + 2 Ser-tRNA(Ser) + 4 Thr-tRNA(Thr) + Asp-tRNA(Asp) + 4 s_0428 + 3 s_0748 → 274 H+ + 137 ADP + 274 phosphate + 137 GDP + tRNA(Val), cytoplasmic + tRNA(Ile), cytoplasmic + 3 tRNA(Leu), cytoplasmic + 3 tRNA(Met), cytoplasmic + 5 tRNA(His), cytoplasmic + 2 tRNA(Tyr), cytoplasmic + 11 tRNA(Ala), cytoplasmic + 4 tRNA(Asn), cytoplasmic + tRNA(Gln), cytoplasmic + 3 tRNA(Gly), cytoplasmic + 15 tRNA(Lys), cytoplasmic + 3 tRNA(Phe), cytoplasmic + 2 tRNA(Pro), cytoplasmic + 2 tRNA(Ser), cytoplasmic + 4 tRNA(Thr), cytoplasmic + tRNA(Asp), cytoplasmic + 4 s_1583 + 3 s_1591 + KLMA 50474 peptide  (cytoplasm)

17536. r_KLMA_50487_peptide_translation
   1875 ATP + 3750 H2O + 1875 GTP + 75 Val-tRNA(Val) + 55 Ile-tRNA(Ile) + 97 Leu-tRNA(Leu) + 19 Trp-tRNA(Trp) + 19 Met-tRNA(Met) + 13 Cys-tRNA(Cys) + 20 His-tRNA(His) + 17 Tyr-tRNA(Tyr) + 47 Ala-tRNA(Ala) + 38 Asn-tRNA(Asn) + 34 Gln-tRNA(Gln) + 55 Gly-tRNA(Gly) + 85 Lys-tRNA(Lys) + 38 Phe-tRNA(Phe) + 20 Pro-tRNA(Pro) + 78 Ser-tRNA(Ser) + 56 Thr-tRNA(Thr) + 67 Asp-tRNA(Asp) + 36 s_0428 + 68 s_0748 → 3750 H+ + 1875 ADP + 3750 phosphate + 1875 GDP + 75 tRNA(Val), cytoplasmic + 55 tRNA(Ile), cytoplasmic + 97 tRNA(Leu), cytoplasmic + 19 tRNA(Trp), cytoplasmic + 19 tRNA(Met), cytoplasmic + 13 tRNA(Cys), cytoplasmic + 20 tRNA(His), cytoplasmic + 17 tRNA(Tyr), cytoplasmic + 47 tRNA(Ala), cytoplasmic + 38 tRNA(Asn), cytoplasmic + 34 tRNA(Gln), cytoplasmic + 55 tRNA(Gly), cytoplasmic + 85 tRNA(Lys), cytoplasmic + 38 tRNA(Phe), cytoplasmic + 20 tRNA(Pro), cytoplasmic + 78 tRNA(Ser), cytoplasmic + 56 tRNA(Thr), cytoplasmic + 67 tRNA(Asp), cytoplasmic + 36 s_1583 + 68 s_1591 + KLMA 50487 peptide  (cytoplasm)

17537. r_KLMA_50559_peptide_translation
   305 ATP + 610 H2O + 305 GTP + 9 Val-tRNA(Val) + 9 Ile-tRNA(Ile) + 14 Leu-tRNA(Leu) + 2 Met-tRNA(Met) + 4 Cys-tRNA(Cys) + 5 His-tRNA(His) + 5 Tyr-tRNA(Tyr) + 5 Ala-tRNA(Ala) + 5 Asn-tRNA(Asn) + 7 Gln-tRNA(Gln) + 13 Gly-tRNA(Gly) + 25 Lys-tRNA(Lys) + 4 Phe-tRNA(Phe) + 4 Pro-tRNA(Pro) + 7 Ser-tRNA(Ser) + 12 Thr-tRNA(Thr) + 8 Asp-tRNA(Asp) + 7 s_0428 + 7 s_0748 → 610 H+ + 305 ADP + 610 phosphate + 305 GDP + 9 tRNA(Val), cytoplasmic + 9 tRNA(Ile), cytoplasmic + 14 tRNA(Leu), cytoplasmic + 2 tRNA(Met), cytoplasmic + 4 tRNA(Cys), cytoplasmic + 5 tRNA(His), cytoplasmic + 5 tRNA(Tyr), cytoplasmic + 5 tRNA(Ala), cytoplasmic + 5 tRNA(Asn), cytoplasmic + 7 tRNA(Gln), cytoplasmic + 13 tRNA(Gly), cytoplasmic + 25 tRNA(Lys), cytoplasmic + 4 tRNA(Phe), cytoplasmic + 4 tRNA(Pro), cytoplasmic + 7 tRNA(Ser), cytoplasmic + 12 tRNA(Thr), cytoplasmic + 8 tRNA(Asp), cytoplasmic + 7 s_1583 + 7 s_1591 + KLMA 50559 peptide  (cytoplasm)

17538. r_KLMA_50616_peptide_translation
   1521 ATP + 3042 H2O + 1521 GTP + 32 Val-tRNA(Val) + 44 Ile-tRNA(Ile) + 57 Leu-tRNA(Leu) + 2 Trp-tRNA(Trp) + 17 Met-tRNA(Met) + 6 Cys-tRNA(Cys) + 16 His-tRNA(His) + 26 Tyr-tRNA(Tyr) + 23 Ala-tRNA(Ala) + 55 Asn-tRNA(Asn) + 32 Gln-tRNA(Gln) + 42 Gly-tRNA(Gly) + 75 Lys-tRNA(Lys) + 28 Phe-tRNA(Phe) + 26 Pro-tRNA(Pro) + 66 Ser-tRNA(Ser) + 42 Thr-tRNA(Thr) + 61 Asp-tRNA(Asp) + 37 s_0428 + 73 s_0748 → 3042 H+ + 1521 ADP + 3042 phosphate + 1521 GDP + 32 tRNA(Val), cytoplasmic + 44 tRNA(Ile), cytoplasmic + 57 tRNA(Leu), cytoplasmic + 2 tRNA(Trp), cytoplasmic + 17 tRNA(Met), cytoplasmic + 6 tRNA(Cys), cytoplasmic + 16 tRNA(His), cytoplasmic + 26 tRNA(Tyr), cytoplasmic + 23 tRNA(Ala), cytoplasmic + 55 tRNA(Asn), cytoplasmic + 32 tRNA(Gln), cytoplasmic + 42 tRNA(Gly), cytoplasmic + 75 tRNA(Lys), cytoplasmic + 28 tRNA(Phe), cytoplasmic + 26 tRNA(Pro), cytoplasmic + 66 tRNA(Ser), cytoplasmic + 42 tRNA(Thr), cytoplasmic + 61 tRNA(Asp), cytoplasmic + 37 s_1583 + 73 s_1591 + KLMA 50616 peptide  (cytoplasm)

17539. r_KLMA_50618_peptide_translation
   1231 ATP + 2462 H2O + 1231 GTP + 17 Val-tRNA(Val) + 29 Ile-tRNA(Ile) + 44 Leu-tRNA(Leu) + 5 Trp-tRNA(Trp) + 15 Met-tRNA(Met) + 7 Cys-tRNA(Cys) + 10 His-tRNA(His) + 26 Tyr-tRNA(Tyr) + 36 Ala-tRNA(Ala) + 48 Asn-tRNA(Asn) + 19 Gln-tRNA(Gln) + 17 Gly-tRNA(Gly) + 76 Lys-tRNA(Lys) + 25 Phe-tRNA(Phe) + 6 Pro-tRNA(Pro) + 58 Ser-tRNA(Ser) + 31 Thr-tRNA(Thr) + 59 Asp-tRNA(Asp) + 28 s_0428 + 59 s_0748 → 2462 H+ + 1231 ADP + 2462 phosphate + 1231 GDP + 17 tRNA(Val), cytoplasmic + 29 tRNA(Ile), cytoplasmic + 44 tRNA(Leu), cytoplasmic + 5 tRNA(Trp), cytoplasmic + 15 tRNA(Met), cytoplasmic + 7 tRNA(Cys), cytoplasmic + 10 tRNA(His), cytoplasmic + 26 tRNA(Tyr), cytoplasmic + 36 tRNA(Ala), cytoplasmic + 48 tRNA(Asn), cytoplasmic + 19 tRNA(Gln), cytoplasmic + 17 tRNA(Gly), cytoplasmic + 76 tRNA(Lys), cytoplasmic + 25 tRNA(Phe), cytoplasmic + 6 tRNA(Pro), cytoplasmic + 58 tRNA(Ser), cytoplasmic + 31 tRNA(Thr), cytoplasmic + 59 tRNA(Asp), cytoplasmic + 28 s_1583 + 59 s_1591 + KLMA 50618 peptide  (cytoplasm)

17540. r_KLMA_60008_peptide_translation
   1813 ATP + 3626 H2O + 1813 GTP + 36 Val-tRNA(Val) + 68 Ile-tRNA(Ile) + 110 Leu-tRNA(Leu) + 7 Trp-tRNA(Trp) + 30 Met-tRNA(Met) + 6 Cys-tRNA(Cys) + 20 His-tRNA(His) + 40 Tyr-tRNA(Tyr) + 33 Ala-tRNA(Ala) + 62 Asn-tRNA(Asn) + 26 Gln-tRNA(Gln) + 33 Gly-tRNA(Gly) + 59 Lys-tRNA(Lys) + 64 Phe-tRNA(Phe) + 29 Pro-tRNA(Pro) + 66 Ser-tRNA(Ser) + 45 Thr-tRNA(Thr) + 55 Asp-tRNA(Asp) + 50 s_0428 + 67 s_0748 → 3626 H+ + 1813 ADP + 3626 phosphate + 1813 GDP + 36 tRNA(Val), cytoplasmic + 68 tRNA(Ile), cytoplasmic + 110 tRNA(Leu), cytoplasmic + 7 tRNA(Trp), cytoplasmic + 30 tRNA(Met), cytoplasmic + 6 tRNA(Cys), cytoplasmic + 20 tRNA(His), cytoplasmic + 40 tRNA(Tyr), cytoplasmic + 33 tRNA(Ala), cytoplasmic + 62 tRNA(Asn), cytoplasmic + 26 tRNA(Gln), cytoplasmic + 33 tRNA(Gly), cytoplasmic + 59 tRNA(Lys), cytoplasmic + 64 tRNA(Phe), cytoplasmic + 29 tRNA(Pro), cytoplasmic + 66 tRNA(Ser), cytoplasmic + 45 tRNA(Thr), cytoplasmic + 55 tRNA(Asp), cytoplasmic + 50 s_1583 + 67 s_1591 + KLMA 60008 peptide  (cytoplasm)

17541. r_KLMA_60025_peptide_translation
   325 ATP + 650 H2O + 325 GTP + 7 Val-tRNA(Val) + 7 Ile-tRNA(Ile) + 19 Leu-tRNA(Leu) + 5 Met-tRNA(Met) + 3 His-tRNA(His) + 3 Tyr-tRNA(Tyr) + 9 Ala-tRNA(Ala) + 6 Asn-tRNA(Asn) + 13 Gln-tRNA(Gln) + 12 Gly-tRNA(Gly) + 21 Lys-tRNA(Lys) + Phe-tRNA(Phe) + 5 Pro-tRNA(Pro) + 15 Ser-tRNA(Ser) + 9 Thr-tRNA(Thr) + 5 Asp-tRNA(Asp) + 11 s_0428 + 11 s_0748 → 650 H+ + 325 ADP + 650 phosphate + 325 GDP + 7 tRNA(Val), cytoplasmic + 7 tRNA(Ile), cytoplasmic + 19 tRNA(Leu), cytoplasmic + 5 tRNA(Met), cytoplasmic + 3 tRNA(His), cytoplasmic + 3 tRNA(Tyr), cytoplasmic + 9 tRNA(Ala), cytoplasmic + 6 tRNA(Asn), cytoplasmic + 13 tRNA(Gln), cytoplasmic + 12 tRNA(Gly), cytoplasmic + 21 tRNA(Lys), cytoplasmic + tRNA(Phe), cytoplasmic + 5 tRNA(Pro), cytoplasmic + 15 tRNA(Ser), cytoplasmic + 9 tRNA(Thr), cytoplasmic + 5 tRNA(Asp), cytoplasmic + 11 s_1583 + 11 s_1591 + KLMA 60025 peptide  (cytoplasm)

17542. r_KLMA_60062_peptide_translation
   369 ATP + 738 H2O + 369 GTP + 14 Val-tRNA(Val) + 9 Ile-tRNA(Ile) + 20 Leu-tRNA(Leu) + 2 Trp-tRNA(Trp) + 6 Met-tRNA(Met) + 2 Cys-tRNA(Cys) + 9 His-tRNA(His) + 9 Tyr-tRNA(Tyr) + 8 Ala-tRNA(Ala) + 6 Asn-tRNA(Asn) + 10 Gln-tRNA(Gln) + 5 Gly-tRNA(Gly) + 18 Lys-tRNA(Lys) + 5 Phe-tRNA(Phe) + 5 Pro-tRNA(Pro) + 8 Ser-tRNA(Ser) + 11 Thr-tRNA(Thr) + 14 Asp-tRNA(Asp) + 15 s_0428 + 8 s_0748 → 738 H+ + 369 ADP + 738 phosphate + 369 GDP + 14 tRNA(Val), cytoplasmic + 9 tRNA(Ile), cytoplasmic + 20 tRNA(Leu), cytoplasmic + 2 tRNA(Trp), cytoplasmic + 6 tRNA(Met), cytoplasmic + 2 tRNA(Cys), cytoplasmic + 9 tRNA(His), cytoplasmic + 9 tRNA(Tyr), cytoplasmic + 8 tRNA(Ala), cytoplasmic + 6 tRNA(Asn), cytoplasmic + 10 tRNA(Gln), cytoplasmic + 5 tRNA(Gly), cytoplasmic + 18 tRNA(Lys), cytoplasmic + 5 tRNA(Phe), cytoplasmic + 5 tRNA(Pro), cytoplasmic + 8 tRNA(Ser), cytoplasmic + 11 tRNA(Thr), cytoplasmic + 14 tRNA(Asp), cytoplasmic + 15 s_1583 + 8 s_1591 + KLMA 60062 peptide  (cytoplasm)

17543. r_KLMA_60069_peptide_translation
   511 ATP + 1022 H2O + 511 GTP + 20 Val-tRNA(Val) + 17 Ile-tRNA(Ile) + 18 Leu-tRNA(Leu) + 5 Trp-tRNA(Trp) + 3 Met-tRNA(Met) + Cys-tRNA(Cys) + 4 His-tRNA(His) + 10 Tyr-tRNA(Tyr) + 32 Ala-tRNA(Ala) + 10 Asn-tRNA(Asn) + 12 Gln-tRNA(Gln) + 12 Gly-tRNA(Gly) + 8 Lys-tRNA(Lys) + 5 Phe-tRNA(Phe) + 16 Pro-tRNA(Pro) + 14 Ser-tRNA(Ser) + 15 Thr-tRNA(Thr) + 12 Asp-tRNA(Asp) + 15 s_0428 + 26 s_0748 → 1022 H+ + 511 ADP + 1022 phosphate + 511 GDP + 20 tRNA(Val), cytoplasmic + 17 tRNA(Ile), cytoplasmic + 18 tRNA(Leu), cytoplasmic + 5 tRNA(Trp), cytoplasmic + 3 tRNA(Met), cytoplasmic + tRNA(Cys), cytoplasmic + 4 tRNA(His), cytoplasmic + 10 tRNA(Tyr), cytoplasmic + 32 tRNA(Ala), cytoplasmic + 10 tRNA(Asn), cytoplasmic + 12 tRNA(Gln), cytoplasmic + 12 tRNA(Gly), cytoplasmic + 8 tRNA(Lys), cytoplasmic + 5 tRNA(Phe), cytoplasmic + 16 tRNA(Pro), cytoplasmic + 14 tRNA(Ser), cytoplasmic + 15 tRNA(Thr), cytoplasmic + 12 tRNA(Asp), cytoplasmic + 15 s_1583 + 26 s_1591 + KLMA 60069 peptide  (cytoplasm)

17544. r_KLMA_60122_peptide_translation
   4995 ATP + 9990 H2O + 4995 GTP + 150 Val-tRNA(Val) + 175 Ile-tRNA(Ile) + 323 Leu-tRNA(Leu) + 19 Trp-tRNA(Trp) + 51 Met-tRNA(Met) + 27 Cys-tRNA(Cys) + 47 His-tRNA(His) + 96 Tyr-tRNA(Tyr) + 126 Ala-tRNA(Ala) + 136 Asn-tRNA(Asn) + 96 Gln-tRNA(Gln) + 74 Gly-tRNA(Gly) + 174 Lys-tRNA(Lys) + 124 Phe-tRNA(Phe) + 76 Pro-tRNA(Pro) + 229 Ser-tRNA(Ser) + 126 Thr-tRNA(Thr) + 148 Asp-tRNA(Asp) + 125 s_0428 + 175 s_0748 → 9990 H+ + 4995 ADP + 9990 phosphate + 4995 GDP + 150 tRNA(Val), cytoplasmic + 175 tRNA(Ile), cytoplasmic + 323 tRNA(Leu), cytoplasmic + 19 tRNA(Trp), cytoplasmic + 51 tRNA(Met), cytoplasmic + 27 tRNA(Cys), cytoplasmic + 47 tRNA(His), cytoplasmic + 96 tRNA(Tyr), cytoplasmic + 126 tRNA(Ala), cytoplasmic + 136 tRNA(Asn), cytoplasmic + 96 tRNA(Gln), cytoplasmic + 74 tRNA(Gly), cytoplasmic + 174 tRNA(Lys), cytoplasmic + 124 tRNA(Phe), cytoplasmic + 76 tRNA(Pro), cytoplasmic + 229 tRNA(Ser), cytoplasmic + 126 tRNA(Thr), cytoplasmic + 148 tRNA(Asp), cytoplasmic + 125 s_1583 + 175 s_1591 + KLMA 60122 peptide  (cytoplasm)

17545. r_KLMA_60136_peptide_translation
   587 ATP + 1174 H2O + 587 GTP + 13 Val-tRNA(Val) + 18 Ile-tRNA(Ile) + 28 Leu-tRNA(Leu) + 2 Trp-tRNA(Trp) + 8 Met-tRNA(Met) + 2 Cys-tRNA(Cys) + 9 His-tRNA(His) + 10 Tyr-tRNA(Tyr) + 15 Ala-tRNA(Ala) + 19 Asn-tRNA(Asn) + 12 Gln-tRNA(Gln) + 13 Gly-tRNA(Gly) + 27 Lys-tRNA(Lys) + 14 Phe-tRNA(Phe) + 15 Pro-tRNA(Pro) + 19 Ser-tRNA(Ser) + 13 Thr-tRNA(Thr) + 15 Asp-tRNA(Asp) + 19 s_0428 + 22 s_0748 → 1174 H+ + 587 ADP + 1174 phosphate + 587 GDP + 13 tRNA(Val), cytoplasmic + 18 tRNA(Ile), cytoplasmic + 28 tRNA(Leu), cytoplasmic + 2 tRNA(Trp), cytoplasmic + 8 tRNA(Met), cytoplasmic + 2 tRNA(Cys), cytoplasmic + 9 tRNA(His), cytoplasmic + 10 tRNA(Tyr), cytoplasmic + 15 tRNA(Ala), cytoplasmic + 19 tRNA(Asn), cytoplasmic + 12 tRNA(Gln), cytoplasmic + 13 tRNA(Gly), cytoplasmic + 27 tRNA(Lys), cytoplasmic + 14 tRNA(Phe), cytoplasmic + 15 tRNA(Pro), cytoplasmic + 19 tRNA(Ser), cytoplasmic + 13 tRNA(Thr), cytoplasmic + 15 tRNA(Asp), cytoplasmic + 19 s_1583 + 22 s_1591 + KLMA 60136 peptide  (cytoplasm)

17546. r_KLMA_60146_peptide_translation
   715 ATP + 1430 H2O + 715 GTP + 19 Val-tRNA(Val) + 26 Ile-tRNA(Ile) + 24 Leu-tRNA(Leu) + 4 Trp-tRNA(Trp) + 12 Met-tRNA(Met) + 9 Cys-tRNA(Cys) + 12 His-tRNA(His) + 14 Tyr-tRNA(Tyr) + 22 Ala-tRNA(Ala) + 15 Asn-tRNA(Asn) + 16 Gln-tRNA(Gln) + 17 Gly-tRNA(Gly) + 33 Lys-tRNA(Lys) + 16 Phe-tRNA(Phe) + 17 Pro-tRNA(Pro) + 24 Ser-tRNA(Ser) + 13 Thr-tRNA(Thr) + 16 Asp-tRNA(Asp) + 17 s_0428 + 31 s_0748 → 1430 H+ + 715 ADP + 1430 phosphate + 715 GDP + 19 tRNA(Val), cytoplasmic + 26 tRNA(Ile), cytoplasmic + 24 tRNA(Leu), cytoplasmic + 4 tRNA(Trp), cytoplasmic + 12 tRNA(Met), cytoplasmic + 9 tRNA(Cys), cytoplasmic + 12 tRNA(His), cytoplasmic + 14 tRNA(Tyr), cytoplasmic + 22 tRNA(Ala), cytoplasmic + 15 tRNA(Asn), cytoplasmic + 16 tRNA(Gln), cytoplasmic + 17 tRNA(Gly), cytoplasmic + 33 tRNA(Lys), cytoplasmic + 16 tRNA(Phe), cytoplasmic + 17 tRNA(Pro), cytoplasmic + 24 tRNA(Ser), cytoplasmic + 13 tRNA(Thr), cytoplasmic + 16 tRNA(Asp), cytoplasmic + 17 s_1583 + 31 s_1591 + KLMA 60146 peptide  (cytoplasm)

17547. r_KLMA_60153_peptide_translation
   3379 ATP + 6758 H2O + 3379 GTP + 111 Val-tRNA(Val) + 131 Ile-tRNA(Ile) + 227 Leu-tRNA(Leu) + 25 Trp-tRNA(Trp) + 36 Met-tRNA(Met) + 21 Cys-tRNA(Cys) + 31 His-tRNA(His) + 61 Tyr-tRNA(Tyr) + 82 Ala-tRNA(Ala) + 121 Asn-tRNA(Asn) + 65 Gln-tRNA(Gln) + 45 Gly-tRNA(Gly) + 126 Lys-tRNA(Lys) + 84 Phe-tRNA(Phe) + 42 Pro-tRNA(Pro) + 153 Ser-tRNA(Ser) + 98 Thr-tRNA(Thr) + 86 Asp-tRNA(Asp) + 45 s_0428 + 99 s_0748 → 6758 H+ + 3379 ADP + 6758 phosphate + 3379 GDP + 111 tRNA(Val), cytoplasmic + 131 tRNA(Ile), cytoplasmic + 227 tRNA(Leu), cytoplasmic + 25 tRNA(Trp), cytoplasmic + 36 tRNA(Met), cytoplasmic + 21 tRNA(Cys), cytoplasmic + 31 tRNA(His), cytoplasmic + 61 tRNA(Tyr), cytoplasmic + 82 tRNA(Ala), cytoplasmic + 121 tRNA(Asn), cytoplasmic + 65 tRNA(Gln), cytoplasmic + 45 tRNA(Gly), cytoplasmic + 126 tRNA(Lys), cytoplasmic + 84 tRNA(Phe), cytoplasmic + 42 tRNA(Pro), cytoplasmic + 153 tRNA(Ser), cytoplasmic + 98 tRNA(Thr), cytoplasmic + 86 tRNA(Asp), cytoplasmic + 45 s_1583 + 99 s_1591 + KLMA 60153 peptide  (cytoplasm)

17548. r_KLMA_60172_peptide_translation
   881 ATP + 1762 H2O + 881 GTP + 22 Val-tRNA(Val) + 12 Ile-tRNA(Ile) + 31 Leu-tRNA(Leu) + 3 Trp-tRNA(Trp) + 7 Met-tRNA(Met) + 4 His-tRNA(His) + 3 Tyr-tRNA(Tyr) + 35 Ala-tRNA(Ala) + 10 Asn-tRNA(Asn) + 23 Gln-tRNA(Gln) + 21 Gly-tRNA(Gly) + 77 Lys-tRNA(Lys) + 6 Phe-tRNA(Phe) + 12 Pro-tRNA(Pro) + 42 Ser-tRNA(Ser) + 10 Thr-tRNA(Thr) + 29 Asp-tRNA(Asp) + 28 s_0428 + 65 s_0748 → 1762 H+ + 881 ADP + 1762 phosphate + 881 GDP + 22 tRNA(Val), cytoplasmic + 12 tRNA(Ile), cytoplasmic + 31 tRNA(Leu), cytoplasmic + 3 tRNA(Trp), cytoplasmic + 7 tRNA(Met), cytoplasmic + 4 tRNA(His), cytoplasmic + 3 tRNA(Tyr), cytoplasmic + 35 tRNA(Ala), cytoplasmic + 10 tRNA(Asn), cytoplasmic + 23 tRNA(Gln), cytoplasmic + 21 tRNA(Gly), cytoplasmic + 77 tRNA(Lys), cytoplasmic + 6 tRNA(Phe), cytoplasmic + 12 tRNA(Pro), cytoplasmic + 42 tRNA(Ser), cytoplasmic + 10 tRNA(Thr), cytoplasmic + 29 tRNA(Asp), cytoplasmic + 28 s_1583 + 65 s_1591 + KLMA 60172 peptide  (cytoplasm)

17549. r_KLMA_60179_peptide_translation
   1475 ATP + 2950 H2O + 1475 GTP + 71 Val-tRNA(Val) + 32 Ile-tRNA(Ile) + 78 Leu-tRNA(Leu) + 5 Trp-tRNA(Trp) + 14 Met-tRNA(Met) + 11 Cys-tRNA(Cys) + 10 His-tRNA(His) + 18 Tyr-tRNA(Tyr) + 63 Ala-tRNA(Ala) + 17 Asn-tRNA(Asn) + 31 Gln-tRNA(Gln) + 52 Gly-tRNA(Gly) + 46 Lys-tRNA(Lys) + 24 Phe-tRNA(Phe) + 28 Pro-tRNA(Pro) + 48 Ser-tRNA(Ser) + 36 Thr-tRNA(Thr) + 39 Asp-tRNA(Asp) + 60 s_0428 + 54 s_0748 → 2950 H+ + 1475 ADP + 2950 phosphate + 1475 GDP + 71 tRNA(Val), cytoplasmic + 32 tRNA(Ile), cytoplasmic + 78 tRNA(Leu), cytoplasmic + 5 tRNA(Trp), cytoplasmic + 14 tRNA(Met), cytoplasmic + 11 tRNA(Cys), cytoplasmic + 10 tRNA(His), cytoplasmic + 18 tRNA(Tyr), cytoplasmic + 63 tRNA(Ala), cytoplasmic + 17 tRNA(Asn), cytoplasmic + 31 tRNA(Gln), cytoplasmic + 52 tRNA(Gly), cytoplasmic + 46 tRNA(Lys), cytoplasmic + 24 tRNA(Phe), cytoplasmic + 28 tRNA(Pro), cytoplasmic + 48 tRNA(Ser), cytoplasmic + 36 tRNA(Thr), cytoplasmic + 39 tRNA(Asp), cytoplasmic + 60 s_1583 + 54 s_1591 + KLMA 60179 peptide  (cytoplasm)

17550. r_KLMA_60197_peptide_translation
   657 ATP + 1314 H2O + 657 GTP + 15 Val-tRNA(Val) + 20 Ile-tRNA(Ile) + 35 Leu-tRNA(Leu) + 8 Trp-tRNA(Trp) + 6 Met-tRNA(Met) + 6 Cys-tRNA(Cys) + 16 His-tRNA(His) + 10 Tyr-tRNA(Tyr) + 17 Ala-tRNA(Ala) + 9 Asn-tRNA(Asn) + 18 Gln-tRNA(Gln) + 10 Gly-tRNA(Gly) + 35 Lys-tRNA(Lys) + 14 Phe-tRNA(Phe) + 11 Pro-tRNA(Pro) + 15 Ser-tRNA(Ser) + 14 Thr-tRNA(Thr) + 27 Asp-tRNA(Asp) + 15 s_0428 + 27 s_0748 → 1314 H+ + 657 ADP + 1314 phosphate + 657 GDP + 15 tRNA(Val), cytoplasmic + 20 tRNA(Ile), cytoplasmic + 35 tRNA(Leu), cytoplasmic + 8 tRNA(Trp), cytoplasmic + 6 tRNA(Met), cytoplasmic + 6 tRNA(Cys), cytoplasmic + 16 tRNA(His), cytoplasmic + 10 tRNA(Tyr), cytoplasmic + 17 tRNA(Ala), cytoplasmic + 9 tRNA(Asn), cytoplasmic + 18 tRNA(Gln), cytoplasmic + 10 tRNA(Gly), cytoplasmic + 35 tRNA(Lys), cytoplasmic + 14 tRNA(Phe), cytoplasmic + 11 tRNA(Pro), cytoplasmic + 15 tRNA(Ser), cytoplasmic + 14 tRNA(Thr), cytoplasmic + 27 tRNA(Asp), cytoplasmic + 15 s_1583 + 27 s_1591 + KLMA 60197 peptide  (cytoplasm)

17551. r_KLMA_60232_peptide_translation
   473 ATP + 946 H2O + 473 GTP + 13 Val-tRNA(Val) + 11 Ile-tRNA(Ile) + 14 Leu-tRNA(Leu) + 6 Met-tRNA(Met) + 5 His-tRNA(His) + 6 Tyr-tRNA(Tyr) + 17 Ala-tRNA(Ala) + 8 Asn-tRNA(Asn) + 10 Gln-tRNA(Gln) + 13 Gly-tRNA(Gly) + 36 Lys-tRNA(Lys) + 9 Phe-tRNA(Phe) + 5 Pro-tRNA(Pro) + 26 Ser-tRNA(Ser) + 7 Thr-tRNA(Thr) + 17 Asp-tRNA(Asp) + 9 s_0428 + 24 s_0748 → 946 H+ + 473 ADP + 946 phosphate + 473 GDP + 13 tRNA(Val), cytoplasmic + 11 tRNA(Ile), cytoplasmic + 14 tRNA(Leu), cytoplasmic + 6 tRNA(Met), cytoplasmic + 5 tRNA(His), cytoplasmic + 6 tRNA(Tyr), cytoplasmic + 17 tRNA(Ala), cytoplasmic + 8 tRNA(Asn), cytoplasmic + 10 tRNA(Gln), cytoplasmic + 13 tRNA(Gly), cytoplasmic + 36 tRNA(Lys), cytoplasmic + 9 tRNA(Phe), cytoplasmic + 5 tRNA(Pro), cytoplasmic + 26 tRNA(Ser), cytoplasmic + 7 tRNA(Thr), cytoplasmic + 17 tRNA(Asp), cytoplasmic + 9 s_1583 + 24 s_1591 + KLMA 60232 peptide  (cytoplasm)

17552. r_KLMA_60235_peptide_translation
   1091 ATP + 2182 H2O + 1091 GTP + 30 Val-tRNA(Val) + 36 Ile-tRNA(Ile) + 33 Leu-tRNA(Leu) + 7 Trp-tRNA(Trp) + 14 Met-tRNA(Met) + 5 Cys-tRNA(Cys) + 10 His-tRNA(His) + 17 Tyr-tRNA(Tyr) + 34 Ala-tRNA(Ala) + 21 Asn-tRNA(Asn) + 24 Gln-tRNA(Gln) + 74 Gly-tRNA(Gly) + 24 Lys-tRNA(Lys) + 19 Phe-tRNA(Phe) + 25 Pro-tRNA(Pro) + 29 Ser-tRNA(Ser) + 28 Thr-tRNA(Thr) + 34 Asp-tRNA(Asp) + 49 s_0428 + 32 s_0748 → 2182 H+ + 1091 ADP + 2182 phosphate + 1091 GDP + 30 tRNA(Val), cytoplasmic + 36 tRNA(Ile), cytoplasmic + 33 tRNA(Leu), cytoplasmic + 7 tRNA(Trp), cytoplasmic + 14 tRNA(Met), cytoplasmic + 5 tRNA(Cys), cytoplasmic + 10 tRNA(His), cytoplasmic + 17 tRNA(Tyr), cytoplasmic + 34 tRNA(Ala), cytoplasmic + 21 tRNA(Asn), cytoplasmic + 24 tRNA(Gln), cytoplasmic + 74 tRNA(Gly), cytoplasmic + 24 tRNA(Lys), cytoplasmic + 19 tRNA(Phe), cytoplasmic + 25 tRNA(Pro), cytoplasmic + 29 tRNA(Ser), cytoplasmic + 28 tRNA(Thr), cytoplasmic + 34 tRNA(Asp), cytoplasmic + 49 s_1583 + 32 s_1591 + KLMA 60235 peptide  (cytoplasm)

17553. r_KLMA_60277_peptide_translation
   1965 ATP + 3930 H2O + 1965 GTP + 57 Val-tRNA(Val) + 44 Ile-tRNA(Ile) + 94 Leu-tRNA(Leu) + 4 Trp-tRNA(Trp) + 22 Met-tRNA(Met) + 3 Cys-tRNA(Cys) + 14 His-tRNA(His) + 22 Tyr-tRNA(Tyr) + 70 Ala-tRNA(Ala) + 47 Asn-tRNA(Asn) + 39 Gln-tRNA(Gln) + 54 Gly-tRNA(Gly) + 113 Lys-tRNA(Lys) + 41 Phe-tRNA(Phe) + 34 Pro-tRNA(Pro) + 78 Ser-tRNA(Ser) + 44 Thr-tRNA(Thr) + 64 Asp-tRNA(Asp) + 56 s_0428 + 82 s_0748 → 3930 H+ + 1965 ADP + 3930 phosphate + 1965 GDP + 57 tRNA(Val), cytoplasmic + 44 tRNA(Ile), cytoplasmic + 94 tRNA(Leu), cytoplasmic + 4 tRNA(Trp), cytoplasmic + 22 tRNA(Met), cytoplasmic + 3 tRNA(Cys), cytoplasmic + 14 tRNA(His), cytoplasmic + 22 tRNA(Tyr), cytoplasmic + 70 tRNA(Ala), cytoplasmic + 47 tRNA(Asn), cytoplasmic + 39 tRNA(Gln), cytoplasmic + 54 tRNA(Gly), cytoplasmic + 113 tRNA(Lys), cytoplasmic + 41 tRNA(Phe), cytoplasmic + 34 tRNA(Pro), cytoplasmic + 78 tRNA(Ser), cytoplasmic + 44 tRNA(Thr), cytoplasmic + 64 tRNA(Asp), cytoplasmic + 56 s_1583 + 82 s_1591 + KLMA 60277 peptide  (cytoplasm)

17554. r_KLMA_60313_peptide_translation
   237 ATP + 474 H2O + 237 GTP + 11 Val-tRNA(Val) + 14 Ile-tRNA(Ile) + 6 Leu-tRNA(Leu) + Trp-tRNA(Trp) + 3 Met-tRNA(Met) + 4 His-tRNA(His) + 2 Tyr-tRNA(Tyr) + 7 Ala-tRNA(Ala) + 5 Asn-tRNA(Asn) + 6 Gln-tRNA(Gln) + 4 Gly-tRNA(Gly) + 15 Lys-tRNA(Lys) + Phe-tRNA(Phe) + 5 Pro-tRNA(Pro) + 5 Ser-tRNA(Ser) + 10 Thr-tRNA(Thr) + 3 Asp-tRNA(Asp) + 6 s_0428 + 10 s_0748 → 474 H+ + 237 ADP + 474 phosphate + 237 GDP + 11 tRNA(Val), cytoplasmic + 14 tRNA(Ile), cytoplasmic + 6 tRNA(Leu), cytoplasmic + tRNA(Trp), cytoplasmic + 3 tRNA(Met), cytoplasmic + 4 tRNA(His), cytoplasmic + 2 tRNA(Tyr), cytoplasmic + 7 tRNA(Ala), cytoplasmic + 5 tRNA(Asn), cytoplasmic + 6 tRNA(Gln), cytoplasmic + 4 tRNA(Gly), cytoplasmic + 15 tRNA(Lys), cytoplasmic + tRNA(Phe), cytoplasmic + 5 tRNA(Pro), cytoplasmic + 5 tRNA(Ser), cytoplasmic + 10 tRNA(Thr), cytoplasmic + 3 tRNA(Asp), cytoplasmic + 6 s_1583 + 10 s_1591 + KLMA 60313 peptide  (cytoplasm)

17555. r_KLMA_60396_peptide_translation
   1367 ATP + 2734 H2O + 1367 GTP + 42 Val-tRNA(Val) + 31 Ile-tRNA(Ile) + 48 Leu-tRNA(Leu) + 3 Trp-tRNA(Trp) + 13 Met-tRNA(Met) + 5 Cys-tRNA(Cys) + 8 His-tRNA(His) + 11 Tyr-tRNA(Tyr) + 52 Ala-tRNA(Ala) + 27 Asn-tRNA(Asn) + 20 Gln-tRNA(Gln) + 36 Gly-tRNA(Gly) + 77 Lys-tRNA(Lys) + 27 Phe-tRNA(Phe) + 21 Pro-tRNA(Pro) + 50 Ser-tRNA(Ser) + 29 Thr-tRNA(Thr) + 41 Asp-tRNA(Asp) + 52 s_0428 + 90 s_0748 → 2734 H+ + 1367 ADP + 2734 phosphate + 1367 GDP + 42 tRNA(Val), cytoplasmic + 31 tRNA(Ile), cytoplasmic + 48 tRNA(Leu), cytoplasmic + 3 tRNA(Trp), cytoplasmic + 13 tRNA(Met), cytoplasmic + 5 tRNA(Cys), cytoplasmic + 8 tRNA(His), cytoplasmic + 11 tRNA(Tyr), cytoplasmic + 52 tRNA(Ala), cytoplasmic + 27 tRNA(Asn), cytoplasmic + 20 tRNA(Gln), cytoplasmic + 36 tRNA(Gly), cytoplasmic + 77 tRNA(Lys), cytoplasmic + 27 tRNA(Phe), cytoplasmic + 21 tRNA(Pro), cytoplasmic + 50 tRNA(Ser), cytoplasmic + 29 tRNA(Thr), cytoplasmic + 41 tRNA(Asp), cytoplasmic + 52 s_1583 + 90 s_1591 + KLMA 60396 peptide  (cytoplasm)

17556. r_KLMA_60407_peptide_translation
   533 ATP + 1066 H2O + 533 GTP + 16 Val-tRNA(Val) + 19 Ile-tRNA(Ile) + 27 Leu-tRNA(Leu) + 3 Trp-tRNA(Trp) + 7 Met-tRNA(Met) + 5 His-tRNA(His) + 15 Tyr-tRNA(Tyr) + 20 Ala-tRNA(Ala) + 21 Asn-tRNA(Asn) + 8 Gln-tRNA(Gln) + 18 Gly-tRNA(Gly) + 17 Lys-tRNA(Lys) + 7 Phe-tRNA(Phe) + 10 Pro-tRNA(Pro) + 18 Ser-tRNA(Ser) + 12 Thr-tRNA(Thr) + 18 Asp-tRNA(Asp) + 10 s_0428 + 15 s_0748 → 1066 H+ + 533 ADP + 1066 phosphate + 533 GDP + 16 tRNA(Val), cytoplasmic + 19 tRNA(Ile), cytoplasmic + 27 tRNA(Leu), cytoplasmic + 3 tRNA(Trp), cytoplasmic + 7 tRNA(Met), cytoplasmic + 5 tRNA(His), cytoplasmic + 15 tRNA(Tyr), cytoplasmic + 20 tRNA(Ala), cytoplasmic + 21 tRNA(Asn), cytoplasmic + 8 tRNA(Gln), cytoplasmic + 18 tRNA(Gly), cytoplasmic + 17 tRNA(Lys), cytoplasmic + 7 tRNA(Phe), cytoplasmic + 10 tRNA(Pro), cytoplasmic + 18 tRNA(Ser), cytoplasmic + 12 tRNA(Thr), cytoplasmic + 18 tRNA(Asp), cytoplasmic + 10 s_1583 + 15 s_1591 + KLMA 60407 peptide  (cytoplasm)

17557. r_KLMA_60411_peptide_translation
   533 ATP + 1066 H2O + 533 GTP + 14 Val-tRNA(Val) + 15 Ile-tRNA(Ile) + 38 Leu-tRNA(Leu) + 2 Trp-tRNA(Trp) + 6 Met-tRNA(Met) + 2 Cys-tRNA(Cys) + 3 His-tRNA(His) + 14 Tyr-tRNA(Tyr) + 16 Ala-tRNA(Ala) + 12 Asn-tRNA(Asn) + 9 Gln-tRNA(Gln) + 9 Gly-tRNA(Gly) + 24 Lys-tRNA(Lys) + 15 Phe-tRNA(Phe) + 7 Pro-tRNA(Pro) + 24 Ser-tRNA(Ser) + 11 Thr-tRNA(Thr) + 14 Asp-tRNA(Asp) + 4 s_0428 + 27 s_0748 → 1066 H+ + 533 ADP + 1066 phosphate + 533 GDP + 14 tRNA(Val), cytoplasmic + 15 tRNA(Ile), cytoplasmic + 38 tRNA(Leu), cytoplasmic + 2 tRNA(Trp), cytoplasmic + 6 tRNA(Met), cytoplasmic + 2 tRNA(Cys), cytoplasmic + 3 tRNA(His), cytoplasmic + 14 tRNA(Tyr), cytoplasmic + 16 tRNA(Ala), cytoplasmic + 12 tRNA(Asn), cytoplasmic + 9 tRNA(Gln), cytoplasmic + 9 tRNA(Gly), cytoplasmic + 24 tRNA(Lys), cytoplasmic + 15 tRNA(Phe), cytoplasmic + 7 tRNA(Pro), cytoplasmic + 24 tRNA(Ser), cytoplasmic + 11 tRNA(Thr), cytoplasmic + 14 tRNA(Asp), cytoplasmic + 4 s_1583 + 27 s_1591 + KLMA 60411 peptide  (cytoplasm)

17558. r_KLMA_60430_peptide_translation
   1017 ATP + 2034 H2O + 1017 GTP + 32 Val-tRNA(Val) + 28 Ile-tRNA(Ile) + 68 Leu-tRNA(Leu) + 2 Trp-tRNA(Trp) + 12 Met-tRNA(Met) + 4 Cys-tRNA(Cys) + 16 His-tRNA(His) + 26 Tyr-tRNA(Tyr) + 23 Ala-tRNA(Ala) + 25 Asn-tRNA(Asn) + 23 Gln-tRNA(Gln) + 12 Gly-tRNA(Gly) + 39 Lys-tRNA(Lys) + 17 Phe-tRNA(Phe) + 15 Pro-tRNA(Pro) + 45 Ser-tRNA(Ser) + 28 Thr-tRNA(Thr) + 41 Asp-tRNA(Asp) + 21 s_0428 + 31 s_0748 → 2034 H+ + 1017 ADP + 2034 phosphate + 1017 GDP + 32 tRNA(Val), cytoplasmic + 28 tRNA(Ile), cytoplasmic + 68 tRNA(Leu), cytoplasmic + 2 tRNA(Trp), cytoplasmic + 12 tRNA(Met), cytoplasmic + 4 tRNA(Cys), cytoplasmic + 16 tRNA(His), cytoplasmic + 26 tRNA(Tyr), cytoplasmic + 23 tRNA(Ala), cytoplasmic + 25 tRNA(Asn), cytoplasmic + 23 tRNA(Gln), cytoplasmic + 12 tRNA(Gly), cytoplasmic + 39 tRNA(Lys), cytoplasmic + 17 tRNA(Phe), cytoplasmic + 15 tRNA(Pro), cytoplasmic + 45 tRNA(Ser), cytoplasmic + 28 tRNA(Thr), cytoplasmic + 41 tRNA(Asp), cytoplasmic + 21 s_1583 + 31 s_1591 + KLMA 60430 peptide  (cytoplasm)

17559. r_KLMA_60438_peptide_translation
   457 ATP + 914 H2O + 457 GTP + 21 Val-tRNA(Val) + 20 Ile-tRNA(Ile) + 14 Leu-tRNA(Leu) + Trp-tRNA(Trp) + 5 Met-tRNA(Met) + Cys-tRNA(Cys) + 3 His-tRNA(His) + 4 Tyr-tRNA(Tyr) + 25 Ala-tRNA(Ala) + 13 Asn-tRNA(Asn) + 11 Gln-tRNA(Gln) + 10 Gly-tRNA(Gly) + 16 Lys-tRNA(Lys) + 6 Phe-tRNA(Phe) + 8 Pro-tRNA(Pro) + 10 Ser-tRNA(Ser) + 13 Thr-tRNA(Thr) + 10 Asp-tRNA(Asp) + 16 s_0428 + 21 s_0748 → 914 H+ + 457 ADP + 914 phosphate + 457 GDP + 21 tRNA(Val), cytoplasmic + 20 tRNA(Ile), cytoplasmic + 14 tRNA(Leu), cytoplasmic + tRNA(Trp), cytoplasmic + 5 tRNA(Met), cytoplasmic + tRNA(Cys), cytoplasmic + 3 tRNA(His), cytoplasmic + 4 tRNA(Tyr), cytoplasmic + 25 tRNA(Ala), cytoplasmic + 13 tRNA(Asn), cytoplasmic + 11 tRNA(Gln), cytoplasmic + 10 tRNA(Gly), cytoplasmic + 16 tRNA(Lys), cytoplasmic + 6 tRNA(Phe), cytoplasmic + 8 tRNA(Pro), cytoplasmic + 10 tRNA(Ser), cytoplasmic + 13 tRNA(Thr), cytoplasmic + 10 tRNA(Asp), cytoplasmic + 16 s_1583 + 21 s_1591 + KLMA 60438 peptide  (cytoplasm)